Amino Acid Metabolism in Pseudoflavonifractor capillosus ATCC 29799
Subsystem of EMBL GEMs Pseudoflavonifractor capillosus ATCC 29799, a genome-scale metabolic model of Pseudoflavonifractor capillosus ATCC 29799. It holds 7 reactions and 6 genes.
The model file names no subsystems; reactions are grouped by the subsystem or pathway that their identifiers have in BiGG, VMH, KEGG or MetaCyc, so a group may be only a fragment of its pathway.

reaction | equation | compartment | EC | gene rule | PMID
CSPMDDH: Carboxyspermidine dehydrogenase | L-Aspartate 4-semialdehyde + H+ + NADPH + Putrescine → H2O + NADP+ + Carboxyspermidine | cytosol | 1.5.1.43 | WP_006572513.1 | -
CSPMDDC: Carboxynorspermidine decarboxylase | H+ + Carboxyspermidine → CO2 + Spermidine | cytosol | 4.1.1.96 | WP_006572512.1 | -
LDAPAT: LL-diaminopimelate aminotransferase | LL-2,6-Diaminoheptanedioate + 2-Oxoglutarate → L-Glutamate + H+ + H2O + 2,3,4,5-Tetrahydrodipicolinate | cytosol | 2.6.1.83 | WP_040647422.1 | -
ORNTAC: Ornithine transacetylase | N2-Acetyl-L-ornithine + L-Glutamate ⇌ N-Acetyl-L-glutamate + Ornithine | cytosol | 2.3.1.35 | WP_006572779.1 or WP_006574544.1 | -
PACCOAL2: Phenylacetate-CoA ligase (hydroxyphenylacetate) | ATP + CoA + 4-Hydroxyphenylacetate → AMP + Diphosphate + 4 Hydroxyphenylacetyl CoA C29H42N7O18P3S | cytosol | 6.2.1.- | WP_006575219.1 | -
PACCOAL3: Phenylacetate-CoA ligase (indoleacetate) | ATP + CoA + Indole 3 acetate → AMP + Diphosphate + S-2-(indol-3-yl)acetyl-CoA | cytosol | - | WP_006575219.1 | -
STPT1: Phosphoserine:homoserine phosphotransferase | L-Homoserine + O-Phospho-L-serine → O-Phospho-L-homoserine + L-Serine | cytosol | - | - | -

Genes: WP_006572512.1, WP_006572513.1, WP_040647422.1, WP_006572779.1, WP_006574544.1, WP_006575219.1